Iron uptake and metabolism in an organism or community that the file does not name
Subsystem of SRR9222021.asm1 (Gibbons-Lab/2021_microbiome_course_data), a genome-scale metabolic model of an organism or community that the file does not name. It holds 11 reactions and 7 genes.
The model file names no subsystems; reactions are grouped by the subsystem or pathway that their identifiers have in BiGG, VMH, KEGG or MetaCyc, so a group may be only a fragment of its pathway.

reaction | equation | compartment | EC | gene rule | PMID
ASP3H: L Aspartate 3 hydroxylase | 2-Oxoglutarate + L-Aspartate + O2 => Erythro 3 HydroxyL aspartate + CO2 + Succinate | cytosol | - | - | -
FBACS: Ferribactin synthase  P putida specific | L-2,4-Diaminobutanoate + Erythro 3 HydroxyL aspartate + L-Aspartate + Glycine + N5 hydroxyL ornithine + Ornithine + L-Serine + H+ => Ferribactin Pputida KT2440 specific + 6 H2O | cytosol | - | k141_89_10 and k141_91_46 | -
CMCBTFtpp: Carboxymycobactin secretion  to periplasm | Carboxymycobactin T (R=8 carbon, final carbon is carboxyl group) [cytosol] + H+ [periplasm] => Carboxymycobactin T (R=8 carbon, final carbon is carboxyl group) [periplasm] + H+ [cytosol] | several | - | - | -
CMCBTFtex: Carboxymycobactin secretion  to extracellular | Carboxymycobactin T (R=8 carbon, final carbon is carboxyl group) [periplasm] + H+ [periplasm] => Carboxymycobactin T (R=8 carbon, final carbon is carboxyl group) [extracellular space] + H+ [cytosol] | several | - | - | -
FE3DCIT2abcpp: Iron transport from ferric dicitrate via ABC system  periplasm | ATP [cytosol] + Fe(III)dicitrate [periplasm] + H2O [cytosol] => ADP [cytosol] + Fe(III)dicitrate [cytosol] + H+ [cytosol] + Phosphate [cytosol] | several | - | k141_91_40 or k141_99_9 | -
FE3DCITCH: Ferric dicitrate chelation | 2 Citrate + Iron (Fe3+) <=> Fe(III)dicitrate | cytosol | - | none (spontaneous) | -
ORN5O: L ornithine 5 monooxygenase | Nicotinamide adenine dinucleotide - reduced + O2 + Ornithine => H2O + N5 hydroxyL ornithine + Nicotinamide adenine dinucleotide | cytosol | - | - | -
PYOVDM1: Pyoverdine maduration I | Ferribactin Pputida KT2440 specific => Pyoverdine precursor I | periplasm | - | k141_128_15 | -
PYOVDM2: Pyoverdine maduration 2 | Pyoverdine precursor I => Pyoverdine P putida specific | periplasm | - | k141_121_67 | -
PYOVD2tex: Pyoverdine export system | ATP [cytosol] + H2O [cytosol] + Pyoverdine P putida specific [periplasm] => ADP [cytosol] + H+ [cytosol] + Phosphate [cytosol] + Pyoverdine P putida specific [extracellular space] | several | - | k141_67_84 | -
FE3PYOVDL2: Ferripyoverdine complex formation  P putida KT2440 specific | Iron (Fe3+) + Pyoverdine P putida specific <=> Ferrypyoverdine P putida KT2440 specific | extracellular space | - | none (spontaneous) | -

Genes: k141_89_10, k141_91_46, k141_91_40, k141_99_9, k141_67_84, k141_128_15, k141_121_67